Butanoate metabolism in Escherichia coli EC1850
Subsystem of AGORA2 Escherichia coli EC1850, a genome-scale metabolic model of Escherichia coli EC1850, version 2.01. It holds 8 reactions and 7 genes.

1. (S)-3-Hydroxybutanoyl-coa[c] 3-epimerase, EC 5.1.2.3
   (S)-3-hydroxybutanoyl-CoA(4-) ⇌ (R)-3-hydroxybutanoyl-CoA(4-)  (cytosol)
   Genes: (BB97_RS10260 or BB97_RS02435) or (BB97_RS10260 or BB97_RS02435)

2. Acetyl-CoA:acetoacetyl-CoA transferase, reversible, EC 2.8.3.8
   Acetoacetyl-CoA + Acetate ⇌ Acetoacetate + Acetyl-CoA  (cytosol)
   Genes: BB97_RS14370 and BB97_RS14370

3. Acetyl-CoA:butyrate-CoA transferase, reversible, EC 2.8.3.8
   Acetate + Butanoyl-CoA ⇌ Acetyl-CoA + Butyrate  (cytosol)
   Genes: BB97_RS14370 and BB97_RS14370

4. glutaryl-CoA dehydrogenase, EC 1.3.8.6
   Flavin adenine dinucleotide oxidized + glutaryl-CoA(5-) + proton → crotonoyl-CoA(4-) + Carbon dioxide + Flavin adenine dinucleotide reduced  (cytosol)

5. acyl-CoA dehydrogenase (butanoyl-CoA), EC 1.3.8.1
   crotonoyl-CoA(4-) + proton + Nicotinamide adenine dinucleotide - reduced ⇌ Butanoyl-CoA + Nicotinamide adenine dinucleotide  (cytosol)
   Genes: BB97_RS23510

6. malate decarboxylating oxidoreductase (decarboxylating), EC 1.1.1.83
   D-Malate + Nicotinamide adenine dinucleotide → Carbon dioxide + Nicotinamide adenine dinucleotide - reduced + Pyruvate  (cytosol)
   Genes: BB97_RS13830 and BB97_RS13830

7. succinate-semialdehyde dehydrogenase (NAD), reversible, EC 1.2.1.16, 1.2.1.24
   Water + Nicotinamide adenine dinucleotide + Succinic semialdehyde ⇌ 2 proton + Nicotinamide adenine dinucleotide - reduced + Succinate  (cytosol)
   Genes: BB97_RS15390

8. succinate-semialdehyde dehydrogenase (NADP), reversible, EC 1.2.1.16
   Water + Nicotinamide adenine dinucleotide phosphate + Succinic semialdehyde ⇌ 2 proton + Nicotinamide adenine dinucleotide phosphate - reduced + Succinate  (cytosol)
   Genes: BB97_RS08535